A KEGG organism pathway
Organism: Clostridium sp. BNL1100 (Prokaryotes > Bacteria > Clostridia > Clostridium)
Projected from a reference pathway through KEGG orthologs, so not all of it need apply to this organism.

Reactions:
Oxaloacetate + Propanoyl-CoA <=> 2-Methylcitrate. 2-Methylcitrate + CoA <=> Propanoyl-CoA + Oxaloacetate + H2O (R00931, EC 2.3.3.5). Catalysed by 2-methylcitrate synthase: Clo1100_0636.
(Z)-But-2-ene-1,2,3-tricarboxylate <=> (2S,3R)-3-Hydroxybutane-1,2,3-tricarboxylate. (2S,3R)-3-Hydroxybutane-1,2,3-tricarboxylate <=> (Z)-But-2-ene-1,2,3-tricarboxylate + H2O (R04425, EC 4.2.1.99). Catalysed by aconitate hydratase A / 2-methylisocitrate dehydratase: Clo1100_2582.
Propanoyl-CoA <=> Propionyladenylate. Propionyladenylate + CoA <=> AMP + Propanoyl-CoA (R00926, EC 6.2.1.1). Catalysed by acetyl-CoA synthetase: Clo1100_1244, Clo1100_1491.
Propionyladenylate <=> Propanoate. ATP + Propanoate <=> Diphosphate + Propionyladenylate (R01354, EC 6.2.1.1). Catalysed by acetyl-CoA synthetase: Clo1100_1244, Clo1100_1491.
Propanoyl-CoA => 2-Oxobutanoate. 2 Oxidized ferredoxin + 2-Oxobutanoate + CoA <=> 2 Reduced ferredoxin + Propanoyl-CoA + CO2 + 2 H+ (R01199, EC 1.2.7.1). Catalysed by pyruvate ferredoxin oxidoreductase alpha subunit: Clo1100_4034; pyruvate ferredoxin oxidoreductase beta subunit: Clo1100_4033; pyruvate ferredoxin oxidoreductase delta subunit: Clo1100_4035; pyruvate ferredoxin oxidoreductase gamma subunit: Clo1100_4036.
Propanoyl phosphate <=> Propanoyl-CoA. Propanoyl-CoA + Orthophosphate <=> Propanoyl phosphate + CoA (R00921, EC 2.3.1.8). Catalysed by phosphate acetyltransferase: Clo1100_2542.
2-Oxobutanoate <=> Propanoyl-CoA. 2-Oxobutanoate + CoA <=> Propanoyl-CoA + Formate (R06987, EC 2.3.1.54). Catalysed by formate C-acetyltransferase: Clo1100_0626, Clo1100_2669.
Propanoate <=> Propanoyl phosphate. ATP + Propanoate <=> ADP + Propanoyl phosphate (R01353, EC 2.7.2.1). Catalysed by acetate kinase: Clo1100_2541.
2-Hydroxybutanoic acid <=> 2-Oxobutanoate. 2-Hydroxybutanoic acid + NAD+ <=> 2-Oxobutanoate + NADH + H+ (R01000, EC 1.1.1.27). Catalysed by L-lactate dehydrogenase: Clo1100_0135, Clo1100_0726.
Glycerone phosphate => Methylglyoxal. Glycerone phosphate <=> Methylglyoxal + Orthophosphate (R01016, EC 4.2.3.3). Catalysed by methylglyoxal synthase: Clo1100_0653, Clo1100_1092.
Hydroxyacetone => Propane-1,2-diol. Propane-1,2-diol + NAD+ <=> Hydroxyacetone + NADH + H+ (R10717, EC 1.1.1.6). Catalysed by glycerol dehydrogenase: Clo1100_2831.
(S)-Lactaldehyde <=> Methylglyoxal. (S)-Lactaldehyde + NAD+ <=> Methylglyoxal + NADH + H+ (R10715, EC 1.1.1.6). Catalysed by glycerol dehydrogenase: Clo1100_2831.

Compounds on the reference map, across all species:
Acetyl-CoA; Succinate; Thiamin diphosphate; Malonyl-CoA; Succinyl-CoA; beta-Alanine; Propanoyl-CoA; 2-Oxobutanoate; Glycerone phosphate; Propanoate; (S)-Lactate; 3-Oxopropanoate; (S)-Lactaldehyde; Propanal; Acrylic acid; Methylglyoxal; Propane-1,2-diol; (S)-Methylmalonyl-CoA; Propynoate; Lactoyl-CoA; Propenoyl-CoA; 3-Hydroxypropanoate; (R)-Methylmalonyl-CoA; Methylmalonate; 2-Methylcitrate; beta-Alanyl-CoA; Propanoyl phosphate; (Z)-But-2-ene-1,2,3-tricarboxylate; (2S,3R)-3-Hydroxybutane-1,2,3-tricarboxylate; Hydroxyacetone; 3-Hydroxypropionyl-CoA; Propane-1-ol; Propionyladenylate; 2-Hydroxybutanoic acid; 3-Oxopropionyl-CoA; (S)-Methylmalonate semialdehyde; Enzyme N6-(lipoyl)lysine; Enzyme N6-(dihydrolipoyl)lysine; 2-(alpha-Hydroxypropyl)thiamine diphosphate; Enzyme N6-(S-propyldihydrolipoyl)lysine; 2-Methyl-trans-aconitate

The pathway described above: Propanoate metabolism - Clostridium sp. BNL1100
KEGG pathway clb00640
Class: Metabolism > Carbohydrate metabolism

Related pathways:
Glycolysis / Gluconeogenesis; Citrate cycle (TCA cycle); Glycine, serine and threonine metabolism; Cysteine and methionine metabolism; Valine, leucine and isoleucine degradation; beta-Alanine metabolism; Pyruvate metabolism; C5-Branched dibasic acid metabolism; Pantothenate and CoA biosynthesis
